Valine, leucine, and isoleucine metabolism in Pantoea agglomerans C410P1
Subsystem of EMBL GEMs Pantoea agglomerans C410P1, a genome-scale metabolic model of Pantoea agglomerans C410P1. It holds 16 reactions and 19 genes.
The model file names no subsystems; reactions are grouped by the subsystem or pathway that their identifiers have in BiGG, VMH, KEGG or MetaCyc, so a group may be only a fragment of its pathway.

1. Dihydroxy-acid dehydratase (2,3-dihydroxy-3-methylbutanoate), EC 4.2.1.9
   (R)-2,3-Dihydroxy-3-methylbutanoate → 3-Methyl-2-oxobutanoate + H2O  (cytosol)
   Genes: ilvD [WP_010253556_1]

2. 2-isopropylmalate synthase, EC 2.3.3.13
   3-Methyl-2-oxobutanoate + Acetyl-CoA + H2O → 3-Carboxy-3-hydroxy-4-methylpentanoate + CoA + H+  (cytosol)
   Genes: WP_031594411.1 or WP_069026247.1

3. 2-isopropylmalate hydratase, EC 4.2.1.33
   2-Isopropylmaleate + H2O ⇌ 3-Carboxy-3-hydroxy-4-methylpentanoate  (cytosol)
   Genes: WP_010253835.1 and WP_010671818.1

4. Valine transaminase, EC 2.6.1.6
   2-Oxoglutarate + L-Valine ⇌ 3-Methyl-2-oxobutanoate + L-Glutamate  (cytosol)
   Genes: I6L77_RS03430 [WP_010253558_1]

5. Valine-pyruvate aminotransferase, EC 2.6.1.66
   3-Methyl-2-oxobutanoate + L-Alanine → Pyruvate + L-Valine  (cytosol)
   Genes: I6L77_RS15555 [WP_010260183_1] or WP_069025559.1

6. 2-aceto-2-hydroxybutanoate synthase, EC 2.2.1.6
   2-Oxobutanoate + H+ + Pyruvate → (S)-2-Aceto-2-hydroxybutanoate + CO2  (cytosol)
   Genes: alsS [WP_010256852_1] or (WP_003854770.1 and ilvI [WP_031594410_1]) or (ilvM [WP_008926359_1] and WP_039389700.1)

7. Ketol-acid reductoisomerase (2-Acetolactate), EC 1.1.1.86
   (S)-2-Aceto-2-hydroxybutanoate + H+ + NADPH ⇌ (R)-2,3-Dihydroxy-3-methylpentanoate + NADP+  (cytosol)
   Genes: ilvC [WP_010253551_1]

8. Dihydroxy-acid dehydratase (2,3-dihydroxy-3-methylpentanoate), EC 4.2.1.9
   (R)-2,3-Dihydroxy-3-methylpentanoate → (S)-3-Methyl-2-oxopentanoate + H2O  (cytosol)
   Genes: ilvD [WP_010253556_1]

9. Isoleucine transaminase, EC 2.6.1.42
   2-Oxoglutarate + L-Isoleucine ⇌ (S)-3-Methyl-2-oxopentanoate + L-Glutamate  (cytosol)
   Genes: I6L77_RS03430 [WP_010253558_1]

10. Leucine transaminase (irreversible), EC 2.6.1.67
   4-Methyl-2-oxopentanoate + L-Glutamate → 2-Oxoglutarate + L-Leucine  (cytosol)
   Genes: I6L77_RS03430 [WP_010253558_1] or WP_039392122.1

11. Acetolactate synthase, EC 2.2.1.6
   H+ + 2 Pyruvate → (S)-2-Acetolactate + CO2  (cytosol)
   Genes: alsS [WP_010256852_1] or (WP_003854770.1 and ilvI [WP_031594410_1]) or (ilvM [WP_008926359_1] and WP_039389700.1)

12. Ketol-acid reductoisomerase (2,3-dihydroxy-3-methylbutanoate), EC 1.1.1.86
   (R)-2,3-Dihydroxy-3-methylbutanoate + NADP+ ⇌ (S)-2-Acetolactate + H+ + NADPH  (cytosol)
   Genes: ilvC [WP_010253551_1]

13. 3-isopropylmalate dehydrogenase, EC 1.1.1.85
   3-Carboxy-2-hydroxy-4-methylpentanoate + NAD+ → 3-Carboxy-4-methyl-2-oxopentanoate + H+ + NADH  (cytosol)
   Genes: WP_039386486.1

14. 2-Oxo-4-methyl-3-carboxypentanoate decarboxylation, EC 1.1.1.85
   3-Carboxy-4-methyl-2-oxopentanoate + H+ → 4-Methyl-2-oxopentanoate + CO2  (cytosol)
   Genes: WP_039386486.1 (can also be spontaneous)

15. 3-isopropylmalate dehydratase, EC 4.2.1.33
   3-Carboxy-2-hydroxy-4-methylpentanoate ⇌ 2-Isopropylmaleate + H2O  (cytosol)
   Genes: WP_010253835.1 and WP_010671818.1

16. L-threonine deaminase, EC 4.3.1.19
   L-Threonine → 2-Oxobutanoate + Ammonium  (cytosol)
   Genes: WP_010260538.1 or WP_069025506.1 or WP_071941166.1